AGORA2 Yersinia kristensenii ATCC 33638: Terpenoid backbone biosynthesis
Organism: Yersinia kristensenii ATCC 33638
14 reactions and 8 genes.

reaction | equation | compartment | EC | gene rule | PMID
1-deoxy-D-xylulose 5-phosphate synthase | Glyceraldehyde 3-phosphate + proton + Pyruvate → Carbon dioxide + 1-deoxy-D-xylulose 5-phosphate | cytosol | 4.1.3.37 | 527012.3.4571.peg | -
1-deoxy-D-xylulose reductoisomerase, reversible | 1-deoxy-D-xylulose 5-phosphate + proton + Nicotinamide adenine dinucleotide phosphate - reduced ⇌ 2-C-methyl-D-erythritol 4-phosphate + Nicotinamide adenine dinucleotide phosphate | cytosol | 1.1.1.267 | g.2094.peg.2276 | -
2-C-methyl-D-erythritol 4-phosphate cytidylyltransferase | 2-C-methyl-D-erythritol 4-phosphate + CTP + proton → 4-(cytidine 5-diphospho)-2-C-methyl-D-erythritol + Diphosphate | cytosol | 2.7.7.60 | g.2094.peg.4448 | -
4-(cytidine 5-diphospho)-2-C-methyl-D-erythritol kinase | 4-(cytidine 5-diphospho)-2-C-methyl-D-erythritol + ATP → 2-phospho-4-(cytidine 5-diphospho)-2-C-methyl-D-erythritol + ADP + proton | cytosol | 2.7.1.148 | g.2094.peg.1184 | -
2-C-methyl-D-erythritol 2,4-cyclodiphosphate synthase | 2-phospho-4-(cytidine 5-diphospho)-2-C-methyl-D-erythritol → 2-C-methyl-D-erythritol 2,4-cyclodiphosphate + CMP | cytosol | 4.6.1.12 | g.2094.peg.4481 | -
2C-methyl-D-erythritol 2,4 cyclodiphosphate dehydratase | 2-C-methyl-D-erythritol 2,4-cyclodiphosphate + Nicotinamide adenine dinucleotide - reduced → 1-hydroxy-2-methyl-2-(E)-butenyl 4-diphosphate + Water + Nicotinamide adenine dinucleotide | cytosol | 1.17.7.1 | g.2094.peg.1961 | -
1-hydroxy-2-methyl-2-(E)-butenyl 4-diphosphate reductase (dmpp) | 1-hydroxy-2-methyl-2-(E)-butenyl 4-diphosphate + proton + Nicotinamide adenine dinucleotide - reduced → Dimethylallyl diphosphate + Water + Nicotinamide adenine dinucleotide | cytosol | 1.17.1.2 | g.2094.peg.3120 | -
4-hydroxy-3-methylbut-2-enyl diphosphate reductase (NADP), reversible | 1-hydroxy-2-methyl-2-(E)-butenyl 4-diphosphate + proton + Nicotinamide adenine dinucleotide phosphate - reduced ⇌ Dimethylallyl diphosphate + Water + Nicotinamide adenine dinucleotide phosphate | cytosol | 1.17.1.2 | g.2094.peg.3120 | -
1-hydroxy-2-methyl-2-(E)-butenyl 4-diphosphate reductase (ipdp) | 1-hydroxy-2-methyl-2-(E)-butenyl 4-diphosphate + proton + Nicotinamide adenine dinucleotide - reduced → Water + Isopentenyl diphosphate + Nicotinamide adenine dinucleotide | cytosol | 1.17.1.2 | g.2094.peg.3120 | -
geranylgeranyltranstransferase | 2-trans,6-trans,10-trans-geranylgeranyl diphosphate(3-) + Isopentenyl diphosphate → all-trans-Pentaprenyl diphosphate + Diphosphate | cytosol | 2.5.1.81 | g.2094.peg.4705 | -
trans-pentaprenyltranstransferase | Isopentenyl diphosphate + all-trans-Pentaprenyl diphosphate → all-trans-Hexaprenyl diphosphate + Diphosphate | cytosol | 2.5.1.90 | g.2094.peg.4705 | -
trans-hexaprenyltranstransferase | all-trans-Hexaprenyl diphosphate + Isopentenyl diphosphate → all-trans-Heptaprenyl diphosphate + Diphosphate | cytosol | 2.5.1.30 | g.2094.peg.4705 | -
all-trans-Heptaprenyltransferase | all-trans-Heptaprenyl diphosphate + Isopentenyl diphosphate → all-trans-Octaprenyl diphosphate + Diphosphate | cytosol | 2.5.1.90 | g.2094.peg.4705 | -
isopentenyl-diphosphateNAD(P)+ oxidoreductase | 1-hydroxy-2-methyl-2-(E)-butenyl 4-diphosphate + proton + Nicotinamide adenine dinucleotide phosphate - reduced → Water + Isopentenyl diphosphate + Nicotinamide adenine dinucleotide phosphate | cytosol | 1.17.1.2 | g.2094.peg.3120 | -